Cardiolipin Biosynthesis CL(a-13:0/i-20:0/i-20:0/i-21:0) (SMP0048099, PW049005)

Organism: Homo sapiens
Category: Disease

Description:
Cardiolipin (CL) is an important component of the inner mitochondrial membrane where it constitutes about 20% of the total lipid composition. It is essential for the optimal function of numerous enzymes that are involved in mitochondrial energy metabolism. (Wikipedia) Cardiolipin biosynthesis occurs mainly in the mitochondria, but there also exists an alternative synthesis route for CDP-diacylglycerol that takes place in the endoplasmic reticulum. This second route may supplement this pathway. All membrane-localized enzymes are coloured dark green in the image. First, dihydroxyacetone phosphate (or glycerone phosphate) from glycolysis is used by the cytosolic enzyme glycerol-3-phosphate dehydrogenase [NAD(+)] to synthesize sn-glycerol 3-phosphate. Second, the mitochondrial outer membrane enzyme glycerol-3-phosphate acyltransferase esterifies an acyl-group to the sn-1 position of sn-glycerol 3-phosphate to form 1-acyl-sn-glycerol 3-phosphate (lysophosphatidic acid or LPA). Third, the enzyme 1-acyl-sn-glycerol-3-phosphate acyltransferase converts LPA into phosphatidic acid (PA or 1,2-diacyl-sn-glycerol 3-phosphate) by esterifying an acyl-group to the sn-2 position of the glycerol backbone. PA is then transferred to the inner mitochondrial membrane to continue cardiolipin synthesis. Fourth, magnesium-dependent phosphatidate cytidylyltransferase catalyzes the conversion of PA into CDP-diacylglycerol. Fifth, CDP-diacylglycerol--glycerol-3-phosphate 3-phosphatidyltransferase synthesizes phosphatidylglycerophosphate (PGP). Sixth, phosphatidylglycerophosphatase and protein-tyrosine phosphatase dephosphorylates PGP to form phosphatidylglycerol (PG). Last, cardiolipin synthase catalyzes the synthesis of cardiolipin by transferring a phosphatidyl group from a second CDP-diacylglycerol to PG. It requires a divalent metal cation cofactor. Newly synthesized cardiolipins undergo remodeling, a process carried out by the enzyme tafazzin. A mutated tafazzin gene disrupts this post-synthetic remodeling and causes Barth syndrome (BTHS), an X-linked human disease (PMID: 16973164). BTHS patients seem to lack acyl specificity and consequently, many potential cardiolipin species can exist (PMID: 16226238).

Reactions:
1. NADH + Dihydroxyacetone phosphate + Hydrogen Ion => NAD + Glycerol 3-phosphate; catalysed by Glycerol-3-phosphate dehydrogenase [NAD(+)], cytoplasmic (GPD1)
2. Anteisotridecanoyl-CoA + Glycerol 3-phosphate => Coenzyme A + LPA(a-13:0/0:0); catalysed by Glycerol-3-phosphate acyltransferase 1, mitochondrial (GPAM)
3. LPA(a-13:0/0:0) + Isoeicosanoyl-CoA => Coenzyme A + PA(a-13:0/i-20:0); catalysed by 1-acyl-sn-glycerol-3-phosphate acyltransferase epsilon (AGPAT5)
4. Cytidine triphosphate + PA(a-13:0/i-20:0) => CDP-DG(a-13:0/i-20:0) + Pyrophosphate; catalysed by Phosphatidate cytidylyltransferase 2 (CDS2); EC 2.7.7.41
5. CDP-DG(a-13:0/i-20:0) + Glycerol 3-phosphate => Cytidine monophosphate + PGP(a-13:0/i-20:0); catalysed by CDP-diacylglycerol--glycerol-3-phosphate 3-phosphatidyltransferase, mitochondrial (PGS1); EC 2.7.8.5
6. Water + PGP(a-13:0/i-20:0) => PG(a-13:0/i-20:0) + Phosphate; catalysed by Phosphatidylglycerophosphatase and protein-tyrosine phosphatase 1 (PTPMT1)
7. PG(a-13:0/i-20:0) + CDP-DG(i-20:0/i-21:0) => Cytidine monophosphate + CL(a-13:0/i-20:0/i-20:0/i-21:0); catalysed by Cardiolipin synthase (CRLS1)

Linked pathways:
Glycolysis via Dihydroxyacetone phosphate

Proteins:
Phosphatidate cytidylyltransferase 2 (CDS2, O95674); Cardiolipin synthase (CRLS1, Q9UJA2); CDP-diacylglycerol--glycerol-3-phosphate 3-phosphatidyltransferase, mitochondrial (PGS1, Q32NB8); Glycerol-3-phosphate acyltransferase 1, mitochondrial (GPAM, Q9HCL2); Glycerol-3-phosphate dehydrogenase [NAD(+)], cytoplasmic (GPD1, P21695); Phosphatidylglycerophosphatase and protein-tyrosine phosphatase 1 (PTPMT1, Q8WUK0); 1-acyl-sn-glycerol-3-phosphate acyltransferase epsilon (AGPAT5, Q9NUQ2)

Metabolites:
Anteisotridecanoyl-CoA; CDP-DG(a-13:0/i-20:0); CDP-DG(i-20:0/i-21:0); CL(a-13:0/i-20:0/i-20:0/i-21:0); Coenzyme A; Cytidine monophosphate; Cytidine triphosphate; Dihydroxyacetone phosphate; Glycerol 3-phosphate; Hydrogen Ion; Isoeicosanoyl-CoA; LPA(a-13:0/0:0); NAD; NADH; PA(a-13:0/i-20:0); PG(a-13:0/i-20:0); PGP(a-13:0/i-20:0); Phosphate; Pyrophosphate; Water

References:
PMID 16678169, PMID 21173190, PMID 22409430, PMID 18238778, PMID 16460752, PMID 24549054, PMID 7772607, PMID 14702039, PMID 17974005